Path2Models BMID000000142396: Styrene degradation
Organism: Mycobacterium tuberculosis UT205
2 reactions and 5 genes.
The model assigns no subsystems; reactions are grouped by the KEGG pathway of their KEGG reaction, so a group may be only a fragment of its pathway. Arrows are two-way because the pipeline did not curate directions.

- H(+) + H2O + 2-phenylacetamide <=> H(+) + NH4(+) + phenylacetate in the intracellular. 2-phenylacetamide amidohydrolase (EC 3.5.1.4), encoded by UDA_1263 or UDA_2363 or UDA_2888c or UDA_3175 or UDA_3375.
- H2O + acrylamide <=> acrylate + NH4(+) in the intracellular. R05551 (EC 3.5.1.4, 3.5.1.49), encoded by UDA_1263 or UDA_2363 or UDA_2888c or UDA_3175 or UDA_3375.